Nucleotide salvage pathway in Bacteroides stercoris ATCC 43183
Subsystem of AGORA 1.03 Bacteroides stercoris ATCC 43183, a genome-scale metabolic model of Bacteroides stercoris ATCC 43183. It holds 4 reactions and 3 genes.

1. Adenine Phosphoribosyltransferase, EC 2.4.2.7, 2.4.2.8
   Adenine + 5-Phospho-alpha-D-ribose 1-diphosphate => AMP + Diphosphate  (cytosol)
   Genes: 449673.7.peg.2110

2. Guanine Phosphoribosyltransferase, EC 2.4.2.22, 2.4.2.7, 2.4.2.8
   Guanine + 5-Phospho-alpha-D-ribose 1-diphosphate => GMP + Diphosphate  (cytosol)
   Genes: 449673.7.peg.3176

3. Hypoxanthine Phosphoribosyltransferase (Hypoxanthine), EC 2.4.2.8
   Hypoxanthine + 5-Phospho-alpha-D-ribose 1-diphosphate => IMP + Diphosphate  (cytosol)
   Genes: 449673.7.peg.3176

4. uracil phosphoribosyltransferase, EC 2.4.2.9
   5-Phospho-alpha-D-ribose 1-diphosphate + uracil => Diphosphate + UMP  (cytosol)
   Genes: 449673.7.peg.1939